One subsystem of Model Exported from COBRA Toolbox (emilpaulitz/PCM), a genome-scale metabolic model of an organism or community that the file does not name: 20 reactions and 15 genes.

1. Pyr kinase, EC 2.7.1.40
   Adenosine 5-diphosphate + Phosphoenolpyruvate + H+, proton -> Adenosine 5-triphosphate + Pyruvate  (chloroplast)
   Genes: ATCol_0_1G38420 and ATCol_0_3G31320

2. Ru5P kinase, EC 2.7.1.19
   Adenosine 5-triphosphate + Ribulose 5-phosphate -> Adenosine 5-diphosphate + H+, proton + Ribulose 1,5-bisphosphate  (chloroplast)
   Genes: ATCol_0_1G38050

3. Pyr kinase, EC 2.7.1.40
   Adenosine 5-diphosphate + Phosphoenolpyruvate + H+, proton -> Adenosine 5-triphosphate + Pyruvate  (chloroplast)
   Genes: ATCol_0_3G31320 and ATCol_0_5G50560

4. D-Fructose 6-phosphate:D-glyceraldehyde-3-phosphate glycolaldehyde transferase (reversible), EC 2.2.1.1
   2 H+, proton + Xylulose 5-phosphate + Erythrose 4-phosphate -> D-Fructose 6-phosphate + Glyceraldehyde 3-phosphate  (chloroplast)
   Genes: ATCol_0_2G49600

5. D-Fructose 6-phosphate:D-glyceraldehyde-3-phosphate glycolaldehyde transferase, EC 2.2.1.1
   D-Fructose 6-phosphate + Glyceraldehyde 3-phosphate -> 2 H+, proton + Xylulose 5-phosphate + Erythrose 4-phosphate  (chloroplast)
   Genes: ATCol_0_2G49600

6. D-Fructose 6-phosphate:D-glyceraldehyde-3-phosphate glycolaldehyde transferase (reversible), EC 2.2.1.1
   2 H+, proton + Xylulose 5-phosphate + Erythrose 4-phosphate -> D-Fructose 6-phosphate + Glyceraldehyde 3-phosphate  (chloroplast)
   Genes: ATCol_0_3G54120

7. D-Fructose 6-phosphate:D-glyceraldehyde-3-phosphate glycolaldehyde transferase, EC 2.2.1.1
   D-Fructose 6-phosphate + Glyceraldehyde 3-phosphate -> 2 H+, proton + Xylulose 5-phosphate + Erythrose 4-phosphate  (chloroplast)
   Genes: ATCol_0_3G54120

8. sedoheptulose-7-phosphate:D-glyceraldehyde-3-phosphate glyceronetransferase, EC 2.2.1.2
   2 H+, proton + Glyceraldehyde 3-phosphate + Sedoheptulose 7-phosphate -> D-Fructose 6-phosphate + Erythrose 4-phosphate  (chloroplast)
   Genes: ATCol_0_5G20750

9. sedoheptulose-7-phosphate:D-glyceraldehyde-3-phosphate glyceronetransferase (reversible), EC 2.2.1.2
   D-Fructose 6-phosphate + Erythrose 4-phosphate -> 2 H+, proton + Glyceraldehyde 3-phosphate + Sedoheptulose 7-phosphate  (chloroplast)
   Genes: ATCol_0_5G20750

10. D-Ribulose-5-phosphate 3-epimerase (reversible), EC 5.1.3.1
   Xylulose 5-phosphate -> Ribulose 5-phosphate  (chloroplast)
   Genes: ATCol_0_5G58530

11. D-Ribulose-5-phosphate 3-epimerase, EC 5.1.3.1
   Ribulose 5-phosphate -> Xylulose 5-phosphate  (chloroplast)
   Genes: ATCol_0_5G58530

12. RuBisCO, EC 4.1.1.39
   H2O, water + Ribulose 1,5-bisphosphate + CO2, carbon dioxide -> 2 H+, proton + 2 3-Phosphoglycerate + rubisco carboxylation/oxygenation constraint  (chloroplast)
   Genes: ATCol_0_1G58520 and AtCg00490

13. D-phosphoglycerate 2,3-phosphomutase (reversible), EC 5.4.2.11
   3-Phosphoglycerate -> 2-Phosphoglycerate  (chloroplast)
   Genes: ATCol_0_1G29980

14. 2-phospho-D-glycerate hydro-lyase (phosphoenolpyruvate-forming), EC 4.2.1.11
   2-Phosphoglycerate -> H2O, water + Phosphoenolpyruvate  (chloroplast)
   Genes: ATCol_0_1G64940

15. 2-phospho-D-glycerate hydro-lyase (phosphoenolpyruvate-forming) (reversible), EC 4.2.1.11
   H2O, water + Phosphoenolpyruvate -> 2-Phosphoglycerate  (chloroplast)
   Genes: ATCol_0_1G64940

16. D-phosphoglycerate 2,3-phosphomutase, EC 5.4.2.11
   2-Phosphoglycerate -> 3-Phosphoglycerate  (chloroplast)
   Genes: ATCol_0_1G29980

17. D-phosphoglycerate 2,3-phosphomutase (reversible), EC 5.4.2.11
   3-Phosphoglycerate -> 2-Phosphoglycerate  (chloroplast)
   Genes: ATCol_0_1G68600

18. D-phosphoglycerate 2,3-phosphomutase, EC 5.4.2.11
   2-Phosphoglycerate -> 3-Phosphoglycerate  (chloroplast)
   Genes: ATCol_0_1G68600

19. RuBisCO, EC 4.1.1.39
   H2O, water + Ribulose 1,5-bisphosphate + CO2, carbon dioxide -> 2 H+, proton + 2 3-Phosphoglycerate + rubisco carboxylation/oxygenation constraint  (chloroplast)
   Genes: ATCol_0_5G36960 and AtCg00490

20. RuBisCO, EC 4.1.1.39
   H2O, water + Ribulose 1,5-bisphosphate + CO2, carbon dioxide -> 2 H+, proton + 2 3-Phosphoglycerate + rubisco carboxylation/oxygenation constraint  (chloroplast)
   Genes: ATCol_0_5G36970 and AtCg00490

Genes: ATCol_0_1G38420, ATCol_0_3G31320, ATCol_0_5G50560, ATCol_0_1G64940, ATCol_0_2G49600, ATCol_0_3G54120, ATCol_0_1G29980, ATCol_0_1G68600, ATCol_0_5G58530, ATCol_0_5G20750, ATCol_0_1G58520, AtCg00490, ATCol_0_5G36960, ATCol_0_5G36970, ATCol_0_1G38050

Subsystem: MetaCyc:Rubisco shunt